lb-wt_transition_phaseContext_Model (extrevaro/e-merlin): Alternate Carbon and Nitrogen source, Ectoine Metabolism
Organism: Pseudomonas putida KT2440
4 reactions and 6 genes.
The model file names no subsystems; reactions are grouped by the subsystem or pathway that their identifiers have in BiGG, VMH, KEGG or MetaCyc, so a group may be only a fragment of its pathway.

reaction | equation | compartment | EC | gene rule | PMID
ECTOH: Ectoine hydrolase | L Ectoine + H2O → N alpha AcetylL 2 4 diaminobutyrate | cytosol | - | PP_4432 | -
AAC24DABA: N acetyl diamonbutyric acid acylase | N alpha AcetylL 2 4 diaminobutyrate + H2O → L-2,4-Diaminobutanoate + Acetate + H+ | cytosol | - | PP_4423 | -
DABAAT2: DABA aminotransferase | L-2,4-Diaminobutanoate + 2-Oxoglutarate + H+ ⇌ L-Aspartate 4-semialdehyde + L-Glutamate | cytosol | - | PP_2800 or PP_4223 or PP_4421 | -
ASPSALy: L aspartate semialdehyde dehydrogenase  NADP | L-Aspartate 4-semialdehyde + H2O + NADP+ → L-Aspartate + 2 H+ + NADPH | cytosol | - | PP_4422 | -